AGORA2 Salmonella enterica subsp enterica serovar Enteritidis str CDC 2010K 1884: Tetrahydrobiopterin metabolism
Organism: Salmonella enterica subsp enterica serovar Enteritidis str CDC 2010K 1884
3 reactions and 2 genes.

1. 6, 7-Dihydropteridine Reductase (DHPR), EC 1.5.1.34
   6,7-dihydrobiopterin + H+ + NADH -> NAD+ + 5,6,7,8-tetrahydrobiopterin  (cytosol)
   Genes: SEEE1884_RS29290

2. GTP Cyclohydrolase I (GTPCI), EC 3.5.4.16
   GTP + H2O -> 7,8-dihydroneopterin 3-triphosphate(4-) + Formate + H+  (cytosol)
   Genes: 882873.3.1681_1.peg

3. NADPH:6, 7-Dihydropteridine Oxidoreductase Ec:1.5.1.34 (r0398)
   6,7-dihydrobiopterin + H+ + NADPH -> NADP+ + 5,6,7,8-tetrahydrobiopterin  (cytosol)
   Genes: SEEE1884_RS29290